One subsystem of EMBL GEMs Selenomonas bovis DSM 23594, a genome-scale metabolic model of Selenomonas bovis DSM 23594: 6 reactions and 8 genes.
The model file names no subsystems; reactions are grouped by the subsystem or pathway that their identifiers have in BiGG, VMH, KEGG or MetaCyc, so a group may be only a fragment of its pathway.

1. Alanine racemase, EC 5.1.1.1
   L-Alanine <=> D-Alanine  (cytosol)
   Genes: WP_019542354.1

2. L-alanine transaminase, EC 2.6.1.2
   2-Oxoglutarate + L-Alanine <=> L-Glutamate + Pyruvate  (cytosol)
   Genes: WP_019541997.1

3. Aspartate transaminase, EC 2.6.1.1
   2-Oxoglutarate + L-Aspartate <=> L-Glutamate + Oxaloacetate  (cytosol)
   Genes: WP_019542262.1 or WP_019543150.1 or WP_019543176.1

4. L-asparaginase, EC 3.5.1.38
   L-Asparagine + H2O => L-Aspartate + Ammonium  (cytosol)
   Genes: WP_019543876.1

5. L-aspartate oxidase, EC 1.4.3.2
   L-Aspartate + H2O + O2 => Hydrogen peroxide + Ammonium + Oxaloacetate  (cytosol)
   Genes: WP_019542198.1

6. L-aspartase, EC 4.3.1.1
   L-Aspartate => Fumarate + Ammonium  (cytosol)
   Genes: WP_019543312.1

Subsystem: Alanine and Aspartate Metabolism